eciML1515-bayesian (HanhanXioyoge/ECOMAP): Methionine Metabolism
Organism: Escherichia coli str. K-12 substr. MG1655
16 reactions and 10 genes.
The model file names no subsystems; reactions are grouped by the subsystem or pathway that their identifiers have in BiGG, VMH, KEGG or MetaCyc, so a group may be only a fragment of its pathway.

1. Homoserine O-succinyltransferase, EC 2.3.1.46
   L-Homoserine + Succinyl-CoA + 0.270266 prot_P07623 → CoA + O-Succinyl-L-homoserine  (cytosol)
   Genes: metA

2. O-succinylhomoserine lyase (L-cysteine), EC 2.5.1.48
   L-Cysteine + O-Succinyl-L-homoserine + 1.42007 prot_P00935 → L-Cystathionine + H+ + Succinate  (cytosol)
   Genes: metB

3. S-adenosylhomocysteine nucleosidase, EC 3.2.2.9
   S-Adenosyl-L-homocysteine + H2O + 2.60192 prot_P0AF12 → Adenine + S-Ribosyl-L-homocysteine  (cytosol)
   Genes: mtn

4. S-ribosylhomocysteine cleavage enzyme, EC 4.4.1.21
   S-Ribosyl-L-homocysteine + 14.193 prot_P45578 → 4,5-dihydroxy-2,3-pentanedione + L-Homocysteine  (cytosol)
   Genes: luxS

5. Autoinducer-2 kinase
   ATP + 4,5-dihydroxy-2,3-pentanedione + 2.10325 prot_P77432 → ADP + (4S)-4-hydroxy-5-phosphonooxypentane-2,3-dione + H+  (cytosol)
   Genes: lsrK

6. Phospho-AI-2 isomerase
   (4S)-4-hydroxy-5-phosphonooxypentane-2,3-dione + 0.091172 prot_P64461 → 3-hydroxy-5-phosphonooxypentane-2,4-dione  (cytosol)
   Genes: lsrG

7. 3-hydroxy-2,4-pentadione 5-phosphate thiolase
   CoA + 3-hydroxy-5-phosphonooxypentane-2,4-dione + 0.653066 prot_P76143 → Acetyl-CoA + Dihydroxyacetone phosphate  (cytosol)
   Genes: lsrF

8. L-amino acid N-acyltransferase
   Acetyl-CoA + L-Methionine + 0.0568219 prot_P76112 → N-Acetylmethionine + CoA + H+  (cytosol)
   Genes: mnaT

9. L-amino acid N-acyltransferase (reversible)
   N-Acetylmethionine + CoA + H+ + 0.0652426 prot_P76112 → Acetyl-CoA + L-Methionine  (cytosol)
   Genes: mnaT

10. Methionine adenosyltransferase, EC 2.5.1.6
   ATP + H2O + L-Methionine + 8.3228 prot_P0A817 → S-Adenosyl-L-methionine + Phosphate + Diphosphate  (cytosol)
   Genes: metK

11. Homocysteine S-methyltransferase, EC 2.1.1.10
   S-Adenosyl-L-methionine + L-Homocysteine + 24.432 prot_Q47690 → S-Adenosyl-L-homocysteine + H+ + L-Methionine  (cytosol)
   Genes: mmuM

12. Methionine oxidation (spontaneous)
   Hydrogen peroxide + L-Methionine → H2O + L-Methionine Sulfoxide  (cytosol)

13. Methionine oxidation 2 (spontaneous)
   Hydrogen peroxide + L-Methionine → H2O + L-methionine-R-sulfoxide  (cytosol)

14. 4,5-dihydroxy-2,3-pentanedione cyclization (spontaneous)
   4,5-dihydroxy-2,3-pentanedione → (2R,4S)-2-methyl-2,4-dihydroxydihydrofuran-3-one  (cytosol)

15. (2R,4S)-2-methyl-2,3,3,4-tetrahydroxytetrahydrofuran synthesis (spontaneous)
   H2O + (2R,4S)-2-methyl-2,4-dihydroxydihydrofuran-3-one → (2R,4S)-2-methyl-2,3,3,4-tetrahydroxytetrahydrofuran  (cytosol)

16. Homocysteine Methyltransferase, EC 2.1.1.10
   L-Homocysteine + S-Methyl-L-methionine + 24.432 prot_Q47690 → H+ + 2 L-Methionine  (cytosol)
   Genes: mmuM